One subsystem of Path2Models BMID000000142532, a genome-scale metabolic model of Desulfobacula toluolica (strain DSM 7467 / Tol2): 77 reactions and 54 genes.
The model assigns no subsystems; reactions are grouped by the KEGG pathway of their KEGG reaction, so a group may be only a fragment of its pathway. Arrows are two-way because the pipeline did not curate directions.

1. ATP:pyruvate 2-O-phosphotransferase, EC 2.7.1.40
   pyruvate + ATP <-> H(+) + ADP + phosphoenolpyruvate  (intracellular)
   Genes: TOL2_C21010 or TOL2_C16290 or TOL2_C00330 or TOL2_C04170 or TOL2_C15950 or TOL2_C15960

2. GTP:pyruvate 2-O-phosphotransferase, EC 2.7.1.40
   H(+) + pyruvate + GTP <-> H(+) + GDP(2-) + phosphoenolpyruvate  (intracellular)
   Genes: TOL2_C21010 or TOL2_C16290

3. IMP:L-aspartate ligase (GDP-forming), EC 6.3.4.4
   H(+) + IMP(2-) + L-aspartate(1-) + GTP <-> 2 H(+) + GDP(2-) + N(6)-(1,2-dicarboxylatoethyl)-AMP(4-) + phosphate  (intracellular)
   Genes: TOL2_C30230

4. N6-(1,2-dicarboxyethyl)AMP AMP-lyase (fumarate-forming), EC 4.3.2.2
   AMP + fumarate(2-) <-> N(6)-(1,2-dicarboxylatoethyl)-AMP(4-)  (intracellular)
   Genes: TOL2_C30140

5. ATP:GMP phosphotransferase, EC 2.7.4.8
   H(+) + GMP(3-) + ATP <-> GDP(2-) + ADP  (intracellular)
   Genes: TOL2_C16200

6. polyribonucleotide:phosphate guanylyltransferase, EC 2.7.7.8
   A 3'-phosphopolynucleotide + phosphate <-> GDP(2-) + A 3'-phosphopolynucleotide  (intracellular)
   Genes: TOL2_C04640

7. polyribonucleotide:phosphate adenylyltransferase, EC 2.7.7.8
   A 3'-phosphopolynucleotide + phosphate <-> A 3'-phosphopolynucleotide + ADP  (intracellular)
   Genes: TOL2_C04640

8. ATP:polynucleotide adenylyltransferase, EC 2.7.7.19, 2.7.7.48, 2.7.7.6
   ATP + A 3'-phosphopolynucleotide <-> diphosphate(3-) + A 3'-phosphopolynucleotide  (intracellular)
   Genes: TOL2_C13720 or TOL2_C34570 or TOL2_C34870 or TOL2_C34880

9. GTP:RNA guanylyltransferase (DNA-directed), EC 2.7.7.48, 2.7.7.6
   A 3'-phosphopolynucleotide + GTP <-> diphosphate(3-) + A 3'-phosphopolynucleotide  (intracellular)
   Genes: TOL2_C13720 or TOL2_C34570 or TOL2_C34870 or TOL2_C34880

10. 5-phosphoribosylamine:diphosphate phospho-alpha-D-ribosyltransferase (glutamate-amidating), EC 2.4.2.14
   H2O + L-glutamine zwitterion + 5-phosphoribosyl diphosphate <-> diphosphate(3-) + 5-phosphonato-D-ribosylaminium(1-) + L-glutamate  (intracellular)
   Genes: TOL2_C10040 or TOL2_C42990

11. Xanthosine-5'-phosphate:L-glutamine amido-ligase (AMP-forming), EC 6.3.4.1, 6.3.5.2
   H2O + 5'-xanthylate(2-) + ATP + L-glutamine zwitterion <-> 2 H(+) + diphosphate(3-) + GMP(3-) + AMP + L-glutamate  (intracellular)
   Genes: TOL2_C14360

12. 5'-Phosphoribosylformylglycinamide:L-glutamine amido-ligase (ADP-forming), EC 6.3.5.3
   H2O + ATP + L-glutamine zwitterion + N(2)-formyl-N(1)-(5-phospho-D-ribosyl)glycinamide(2-) <-> H(+) + 2-(Formamido)-N1-(5-prime-phosphoribosyl)acetamidine + ADP + L-glutamate + phosphate  (intracellular)
   Genes: TOL2_C16430 or TOL2_C16440

13. 2-(Formamido)-N1-(5-phosphoribosyl)acetamidine cyclo-ligase (ADP-forming), EC 6.3.3.1
   H(+) + ATP + 2-(Formamido)-N1-(5-prime-phosphoribosyl)acetamidine <-> H(+) + 5-amino-1-(5-phosphonato-D-ribosyl)imidazol-3-ium + ADP + phosphate  (intracellular)
   Genes: TOL2_C25030

14. Xanthosine-5'-phosphate:ammonia ligase (AMP-forming), EC 6.3.4.1, 6.3.5.2
   2 H(+) + diphosphate(3-) + GMP(3-) + AMP <-> NH4(+) + 5'-xanthylate(2-) + ATP  (intracellular)
   Genes: TOL2_C14360

15. Deoxyadenosine aminohydrolase, EC 3.5.4.17, 3.5.4.4
   H(+) + H2O + 2'-deoxyadenosine <-> NH4(+) + 2'-deoxyinosine  (intracellular)
   Genes: TOL2_C39810

16. Deoxyinosine:orthophosphate ribosyltransferase, EC 2.4.2.1, 2.4.2.4
   hypoxanthine + 2-deoxy-alpha-D-ribose 1-phosphate(2-) <-> phosphate + 2'-deoxyinosine  (intracellular)
   Genes: TOL2_C38820

17. Adenosine aminohydrolase, EC 3.5.4.4
   H(+) + H2O + adenosine <-> NH4(+) + inosine  (intracellular)
   Genes: TOL2_C39810

18. Inosine 5'-monophosphate phosphohydrolase, EC 3.1.3.1, 3.1.3.31, 3.1.3.5
   inosine + phosphate <-> IMP(2-) + H2O  (intracellular)
   Genes: TOL2_C13060

19. IMP:NAD+ oxidoreductase, EC 1.1.1.205
   H(+) + NADH(2-) + 5'-xanthylate(2-) <-> IMP(2-) + H2O + NAD(+)  (intracellular)
   Genes: TOL2_C03940 or TOL2_C21180

20. IMP:diphosphate phospho-D-ribosyltransferase, EC 2.4.2.8
   hypoxanthine + 5-phosphoribosyl diphosphate <-> diphosphate(3-) + IMP(2-)  (intracellular)
   Genes: TOL2_C37500

21. Inosine 5'-triphosphate pyrophosphohydrolase, EC 3.6.1.-, 3.6.1.19, 3.6.1.8
   H2O + ITP(3-) <-> H(+) + diphosphate(3-) + IMP(2-)  (intracellular)
   Genes: TOL2_C10540

22. IMP 1,2-hydrolase (decyclizing), EC 2.1.2.3, 3.5.4.10
   IMP(2-) + H2O <-> 5-formamido-1-(5-phospho-D-ribosyl)imidazole-4-carboxamide(2-)  (intracellular)
   Genes: TOL2_C10130

23. 10-Formyltetrahydrofolate:5'-phosphoribosyl-5-amino-4-imidazolecarboxamide formyltransferase, EC 2.1.2.3
   10-formyltetrahydrofolate(2-) + 5-amino-1-(5-phospho-D-ribosyl)imidazole-4-carboxamide(2-) <-> 5-formamido-1-(5-phospho-D-ribosyl)imidazole-4-carboxamide(2-) + (6S)-5,6,7,8-tetrahydrofolate  (intracellular)
   Genes: TOL2_C10130 or TOL2_C11840 or TOL2_C38900

24. 5-formaminoimidazole-4-carboxamide-1-beta-D-ribofuranosyl 5'-monophosphate synthetase, EC 6.3.4.-
   ATP + 5-amino-1-(5-phospho-D-ribosyl)imidazole-4-carboxamide(2-) + formate <-> 5-formamido-1-(5-phospho-D-ribosyl)imidazole-4-carboxamide(2-) + ADP + phosphate  (intracellular)
   Genes: TOL2_C10130

25. 10-Formyltetrahydrofolate:5'-phosphoribosylglycinamide formyltransferase, EC 2.1.2.2
   H(+) + N(2)-formyl-N(1)-(5-phospho-D-ribosyl)glycinamide(2-) + (6S)-5,6,7,8-tetrahydrofolate <-> 10-formyltetrahydrofolate(2-) + N(1)-(5-phospho-D-ribosyl)glycinamide(1-)  (intracellular)
   Genes: TOL2_C38900 or TOL2_C10130 or TOL2_C11840

26. 5-Phospho-D-ribosylamine:glycine ligase (ADP-forming), EC 6.3.4.13
   H(+) + N(1)-(5-phospho-D-ribosyl)glycinamide(1-) + ADP + phosphate <-> glycine + ATP + 5-phosphonato-D-ribosylaminium(1-)  (intracellular)
   Genes: TOL2_C09900

27. 5'-Inosinate phosphoribohydrolase, EC 3.2.2.12
   hypoxanthine + D-ribose 5-phosphate <-> IMP(2-) + H2O  (intracellular)
   Genes: TOL2_C37500

28. ATP diphosphate-lyase (cyclizing; 3',5'-cyclic-AMP-forming), EC 4.6.1.1
   ATP <-> diphosphate(3-) + 3',5'-cyclic AMP(1-)  (intracellular)
   Genes: TOL2_C14490

29. Deoxyadenosine 5'-triphosphate:DNA deoxynucleotidyltransferase (DNA-directed), EC 2.7.7.7
   diphosphate(3-) + DNA <-> dATP + DNA  (intracellular)
   Genes: TOL2_C00010 or TOL2_C13270 or TOL2_C13420 or TOL2_C21020 or TOL2_C21170 or TOL2_C31550 or TOL2_C38880

30. 2'-Deoxyadenosine 5'-triphosphate:oxydized-thioredoxin 2'-oxidoreductase, EC 1.17.4.2
   thioredoxin + ATP <-> thioredoxin disulfide + H2O + dATP  (intracellular)
   Genes: TOL2_C43760

31. ATP:dADP phosphotransferase, EC 2.7.4.6
   ATP + dADP <-> dATP + ADP  (intracellular)
   Genes: TOL2_C16290 or TOL2_C21010

32. dATP:pyruvate 2-O-phosphotransferase, EC 2.7.1.40
   pyruvate + dATP <-> H(+) + dADP + phosphoenolpyruvate  (intracellular)
   Genes: TOL2_C21010 or TOL2_C16290

33. ATP:dAMP phosphotransferase, EC 2.7.4.11, 2.7.4.3
   dADP + ADP <-> ATP + dAMP  (intracellular)
   Genes: TOL2_C18100

34. 2'-Deoxyadenosine 5'-monophosphate phosphohydrolase, EC 3.1.3.5
   H2O + dAMP <-> 2'-deoxyadenosine + phosphate  (intracellular)
   Genes: TOL2_C13060

35. Deoxyadenosine:orthophosphate ribosyltransferase, EC 2.4.2.1, 2.4.2.4
   adenine + 2-deoxy-alpha-D-ribose 1-phosphate(2-) <-> 2'-deoxyadenosine + phosphate  (intracellular)
   Genes: TOL2_C38820

36. ATP:deoxyadenosine 5'-phosphotransferase, EC 2.7.1.74, 2.7.1.76
   H(+) + dAMP + ADP <-> ATP + 2'-deoxyadenosine  (intracellular)
   Genes: TOL2_C13060

37. dGTP:pyruvate 2-O-phosphotransferase, EC 2.7.1.40
   pyruvate + dGTP(3-) <-> H(+) + dGDP + phosphoenolpyruvate  (intracellular)
   Genes: TOL2_C21010 or TOL2_C16290

38. ATP:dGMP phosphotransferase, EC 2.7.4.12, 2.7.4.8
   dGDP + ADP <-> ATP + dGMP(2-)  (intracellular)
   Genes: TOL2_C16200

39. 2'-Deoxyguanosine 5'-monophosphate phosphohydrolase, EC 3.1.3.2, 3.1.3.31, 3.1.3.5, 3.1.3.6, 3.6.1.11
   H2O + dGMP(2-) <-> 2'-deoxyguanosine + phosphate  (intracellular)
   Genes: TOL2_C13060

40. Deoxyguanosine:orthophosphate ribosyltransferase, EC 2.4.2.1, 2.4.2.4
   guanine + 2-deoxy-alpha-D-ribose 1-phosphate(2-) <-> 2'-deoxyguanosine + phosphate  (intracellular)
   Genes: TOL2_C38820

41. dGTP triphosphohydrolase, EC 3.1.5.1
   H2O + dGTP(3-) <-> H(+) + triphosphate(4-) + 2'-deoxyguanosine  (intracellular)
   Genes: TOL2_C04510 or TOL2_C18500

42. ATP:deoxyguanosine 5'-phosphotransferase, EC 2.7.1.113, 2.7.1.74
   H(+) + dGMP(2-) + ADP <-> ATP + 2'-deoxyguanosine  (intracellular)
   Genes: TOL2_C13060

43. 2'-Deoxyguanosine 5'-triphosphate diphosphohydrolase, EC 3.5.4.25, 3.6.1.-, 3.6.1.19, 3.6.1.23, 3.6.1.55, 3.6.1.56
   H2O + dGTP(3-) <-> H(+) + diphosphate(3-) + dGMP(2-)  (intracellular)
   Genes: TOL2_C10540

44. AMP:diphosphate phospho-D-ribosyltransferase, EC 2.4.2.7, 2.4.2.8
   adenine + 5-phosphoribosyl diphosphate <-> diphosphate(3-) + AMP  (intracellular)
   Genes: TOL2_C17740

45. XMP:pyrophosphate phosphoribosyltransferase, EC 2.4.2.22, 2.4.2.8
   9H-xanthine + 5-phosphoribosyl diphosphate <-> diphosphate(3-) + 5'-xanthylate(2-)  (intracellular)
   Genes: TOL2_C37500

46. GMP:diphosphate 5-phospho-alpha-D-ribosyltransferase, EC 2.4.2.22, 2.4.2.7, 2.4.2.8
   guanine + 5-phosphoribosyl diphosphate <-> diphosphate(3-) + GMP(3-)  (intracellular)
   Genes: TOL2_C37500 or TOL2_C17740

47. Guanosine 5'-monophosphate phosphohydrolase, EC 3.1.3.1, 3.1.3.2, 3.1.3.25, 3.1.3.31, 3.1.3.5, 3.1.3.6, 3.6.1.11
   guanosine + phosphate <-> GMP(3-) + H2O  (intracellular)
   Genes: TOL2_C13060

48. GTP diphosphohydrolase (diphosphate-forming), EC 3.5.4.25, 3.6.1.19, 3.6.1.55, 3.6.1.8, 3.6.1.9
   H2O + GTP <-> H(+) + diphosphate(3-) + GMP(3-)  (intracellular)
   Genes: TOL2_C10540

49. Deoxyguanosine 5'-triphosphate:DNA deoxynucleotidyltransferase (DNA-directed), EC 2.7.7.7
   diphosphate(3-) + DNA <-> dGTP(3-) + DNA  (intracellular)
   Genes: TOL2_C00010 or TOL2_C13270 or TOL2_C13420 or TOL2_C21020 or TOL2_C21170 or TOL2_C31550 or TOL2_C38880

50. ATP:dGDP phosphotransferase, EC 2.7.4.6
   H(+) + ATP + dGDP <-> dGTP(3-) + ADP  (intracellular)
   Genes: TOL2_C16290 or TOL2_C21010

51. 2'-Deoxyguanosine 5'-triphosphate:oxydized-thioredoxin 2'-oxidoreductase, EC 1.17.4.2
   thioredoxin + GTP <-> thioredoxin disulfide + H2O + dGTP(3-)  (intracellular)
   Genes: TOL2_C43760

52. ATP:sulfate adenylyltransferase, EC 2.7.7.4
   H(+) + ATP + sulfate <-> diphosphate(3-) + adenosine 5'-phosphosulfate  (intracellular)
   Genes: TOL2_C08510 or TOL2_C33600

53. XTP pyrophosphohydrolase, EC 3.6.1.-, 3.6.1.19
   H(+) + diphosphate(3-) + 5'-xanthylate(2-) <-> XTP(3-) + H2O  (intracellular)
   Genes: TOL2_C10540

54. 2'-Deoxyinosine-5'-triphosphate pyrophosphohydrolase, EC 3.6.1.-, 3.6.1.19
   dITP + H2O <-> H(+) + diphosphate(3-) + dIMP  (intracellular)
   Genes: TOL2_C10540

55. GTP diphosphate-lyase (cyclizing; 3',5'-cyclic-GMP-forming), EC 4.6.1.1, 4.6.1.2
   diphosphate(3-) + 3',5'-cyclic GMP(1-) <-> GTP  (intracellular)
   Genes: TOL2_C14490

56. 1-(5'-Phosphoribosyl)-5-amino-4-imidazolecarboxamide:pyrophosphate phosphoribosyltransferase, EC 2.4.2.7
   5-phosphoribosyl diphosphate + 5-amino-4-imidazolecarboxyamide <-> diphosphate(3-) + 5-amino-1-(5-phospho-D-ribosyl)imidazole-4-carboxamide(2-)  (intracellular)
   Genes: TOL2_C17740

57. 1-(5'-Phosphoribosyl)-5-amino-4-(N-succinocarboxamide)-imidazole AMP-lyase, EC 4.3.2.2
   (2S)-2-[5-amino-1-(5-O-phosphonato-beta-D-ribosyl)imidazole-4-carboxamido]succinate <-> 5-amino-1-(5-phospho-D-ribosyl)imidazole-4-carboxamide(2-) + fumarate(2-)  (intracellular)
   Genes: TOL2_C30140

58. Xanthosine 5'-phosphate phosphohydrolase, EC 3.1.3.5
   H2O + 5'-xanthylate(2-) <-> xanthosine + phosphate  (intracellular)
   Genes: TOL2_C13060

59. Xanthosine:orthophosphate ribosyltransferase, EC 2.4.2.-, 2.4.2.1
   9H-xanthine + alpha-D-ribose 1-phosphate(2-) <-> xanthosine + phosphate  (intracellular)
   Genes: TOL2_C38820

60. inosine:phosphate alpha-D-ribosyltransferase, EC 2.4.2.1, 2.4.2.15, 2.4.2.44
   hypoxanthine + alpha-D-ribose 1-phosphate(2-) <-> inosine + phosphate  (intracellular)
   Genes: TOL2_C38820

61. Adenine aminohydrolase, EC 3.5.4.2
   H(+) + adenine + H2O <-> NH4(+) + hypoxanthine  (intracellular)
   Genes: TOL2_C11020 or TOL2_C43320

62. ATP:carbamate phosphotransferase, EC 2.7.2.2
   2 H(+) + carbamoyl phosphate(2-) + ADP <-> CO(2) + NH4(+) + ATP  (intracellular)
   Genes: TOL2_C27910

63. ATP:GDP phosphotransferase, EC 2.7.4.6, 2.7.4.8
   H(+) + GTP + ADP <-> ATP + GDP(2-)  (intracellular)
   Genes: TOL2_C16290 or TOL2_C21010

64. ATP:D-ribose-5-phosphate diphosphotransferase, EC 2.7.6.1
   H(+) + AMP + 5-phosphoribosyl diphosphate <-> ATP + D-ribose 5-phosphate  (intracellular)
   Genes: TOL2_C11940

65. D-Ribose 1,5-phosphomutase, EC 5.4.2.2, 5.4.2.7
   alpha-D-ribose 1-phosphate(2-) <-> D-ribose 5-phosphate  (intracellular)
   Genes: TOL2_C03070

66. ADP-ribose ribophosphohydrolase, EC 3.6.1.-, 3.6.1.13, 3.6.1.21, 3.6.1.53
   H2O + ADP-D-ribose <-> 2 H(+) + AMP + D-ribose 5-phosphate  (intracellular)
   Genes: TOL2_C29970

67. 1-(5-Phosphoribosyl)-5-amino-4-carboxyimidazole:L-aspartate ligase (ADP-forming), EC 6.3.2.6
   H(+) + (2S)-2-[5-amino-1-(5-O-phosphonato-beta-D-ribosyl)imidazole-4-carboxamido]succinate + ADP + phosphate <-> ATP + L-aspartate(1-) + 5-amino-1-(5-phosphonato-D-ribosyl)imidazole-4-carboxylate  (intracellular)
   Genes: TOL2_C19880

68. ATP:ADP phosphatransferase, EC 2.4.2.12, 2.7.4.6, 3.6.4.10
   ATP + ADP <-> ATP + ADP  (intracellular)
   Genes: TOL2_C16290 or TOL2_C21010

69. ATP:AMP phosphotransferase, EC 2.7.4.3
   AMP + ATP <-> 2 ADP  (intracellular)
   Genes: TOL2_C18100

70. ATP:IDP phosphotransferase, EC 2.7.4.6
   H(+) + ATP + IDP <-> ITP(3-) + ADP  (intracellular)
   Genes: TOL2_C16290

71. ATP:GTP 3'-diphosphotransferase, EC 2.7.6.5
   H(+) + AMP + guanosine 3'-diphosphate 5'-triphosphate <-> ATP + GTP  (intracellular)
   Genes: TOL2_C39960

72. ATP:dIDP phosphotransferase, EC 2.7.4.6
   dIDP + ATP <-> dITP + ADP  (intracellular)
   Genes: TOL2_C16290

73. ATP:adenosine 5'-phosphotransferase, EC 2.7.1.20, 2.7.1.74
   H(+) + AMP + ADP <-> adenosine + ATP  (intracellular)
   Genes: TOL2_C13060

74. Adenosine 5'-monophosphate phosphohydrolase, EC 3.1.3.1, 3.1.3.2, 3.1.3.31, 3.1.3.5, 3.1.3.6, 3.6.1.11, 3.6.1.5, 3.6.1.9
   adenosine + phosphate <-> AMP + H2O  (intracellular)
   Genes: TOL2_C13060

75. Adenosine:phosphate alpha-D-ribosyltransferase, EC 2.4.2.1, 2.4.2.28
   adenosine + phosphate <-> adenine + alpha-D-ribose 1-phosphate(2-)  (intracellular)
   Genes: TOL2_C38820

76. Adenosine ribohydrolase, EC 3.2.2.1, 3.2.2.7, 3.2.2.8
   H2O + adenosine <-> adenine + beta-D-ribose  (intracellular)
   Genes: TOL2_C38820

77. guanosine:phosphate alpha-D-ribosyltransferase, EC 2.4.2.1, 2.4.2.15
   guanine + alpha-D-ribose 1-phosphate(2-) <-> guanosine + phosphate  (intracellular)
   Genes: TOL2_C38820

Subsystem: Purine metabolism